Lipopolysaccharide biosynthesis - Helicobacter pylori F57
KEGG pathway hex00540
Organism: Helicobacter pylori F57 (Prokaryotes > Bacteria > Campylobacterota > Helicobacter)
Genes are placed on KEGG's reference pathway by orthology. The organism may not use every step.
Class: Metabolism > Glycan biosynthesis and metabolism

[KDO2-lipid A modification pathway (module M00867, complete in this genome)]
1) H. pylori KDO2-lipid A => 1-Dephospho-KDO2-lipid A. H. pylori KDO2-lipid A + H2O <=> 1-Dephospho-KDO2-lipid A + Orthophosphate (R12201, EC 3.1.3.-). Catalysed by lipid A 1-phosphatase: HPF57_0019.
2) 1-Dephospho-KDO2-lipid A => 1-PEtN-KDO2-lipid A. Phosphatidylethanolamine + 1-Dephospho-KDO2-lipid A <=> Diacylglycerol + 1-PEtN-KDO2-lipid A (R12202, EC 2.7.8.43). Catalysed by lipid A ethanolaminephosphotransferase: HPF57_0020.
3) 1-PEtN-KDO2-lipid A => 1-PEtN-KDO-lipid A. 1-PEtN-KDO2-lipid A + H2O <=> 1-PEtN-KDO-lipid A + 3-Deoxy-D-manno-octulosonate (R12219, EC 3.2.1.144). Catalysed by 3-deoxy-D-manno-octulosonic acid-hydrolase: HPF57_0604; 3-deoxy-D-manno-octulosonic acid-hydrolase: HPF57_0605.
4) 1-PEtN-KDO-lipid A => 4'-Dephosphorylated 1-PEtN-KDO-lipid A. 1-PEtN-KDO-lipid A + H2O <=> 4'-Dephosphorylated 1-PEtN-KDO-lipid A + Orthophosphate (R12203, EC 3.1.3.-). Catalysed by lipid A 4'-phosphatase: HPF57_1514.
5) 4'-Dephosphorylated 1-PEtN-KDO-lipid A => H. pylori KDO-lipid A. 4'-Dephosphorylated 1-PEtN-KDO-lipid A + H2O <=> H. pylori KDO-lipid A + (R)-3-(Tetradecanoyloxy)hexadecanoic acid (R12204, EC 3.1.1.-). Catalysed by lipid A 3-O-deacylase: HPF57_0719.

[KDO2-lipid A biosynthesis, Raetz pathway, LpxL-LpxM type (module M00060, partly present)]
1) UDP-N-acetyl-alpha-D-glucosamine => UDP-3-O-(3-hydroxytetradecanoyl)-N-acetylglucosamine. (3R)-3-Hydroxytetradecanoyl-[acyl-carrier protein] + UDP-N-acetyl-alpha-D-glucosamine <=> Acyl-carrier protein + UDP-3-O-(3-hydroxytetradecanoyl)-N-acetylglucosamine (R04567, EC 2.3.1.129). Catalysed by UDP-N-acetylglucosamine acyltransferase: lpxA (HPF57_0029).
2) UDP-3-O-(3-hydroxytetradecanoyl)-N-acetylglucosamine => UDP-3-O-(3-hydroxytetradecanoyl)-D-glucosamine. UDP-3-O-(3-hydroxytetradecanoyl)-N-acetylglucosamine + H2O <=> UDP-3-O-(3-hydroxytetradecanoyl)-D-glucosamine + Acetate (R04587, EC 3.5.1.108). Catalysed by UDP-3-O-[3-hydroxymyristoyl] N-acetylglucosamine deacetylase: lpxC (HPF57_0447).
3) UDP-3-O-(3-hydroxytetradecanoyl)-D-glucosamine => UDP-2,3-bis(3-hydroxytetradecanoyl)glucosamine. UDP-3-O-(3-hydroxytetradecanoyl)-D-glucosamine + (3R)-3-Hydroxytetradecanoyl-[acyl-carrier protein] <=> UDP-2,3-bis(3-hydroxytetradecanoyl)glucosamine + Acyl-carrier protein (R04550, EC 2.3.1.191). Catalysed by UDP-3-O-[3-hydroxymyristoyl] glucosamine N-acyltransferase: lpxD (HPF57_0214).
4) UDP-2,3-bis(3-hydroxytetradecanoyl)glucosamine => Lipid X. UDP-2,3-bis(3-hydroxytetradecanoyl)glucosamine + H2O <=> UMP + Lipid X (R04549, EC 3.6.1.54). Catalysed by UDP-2,3-diacylglucosamine hydrolase: HPF57_1023.
5) UDP-2,3-bis(3-hydroxytetradecanoyl)glucosamine + Lipid X => Lipid A disaccharide. UDP-2,3-bis(3-hydroxytetradecanoyl)glucosamine + Lipid X <=> UDP + Lipid A disaccharide (R04606, EC 2.4.1.182). Catalysed by lipid-A-disaccharide synthase: lpxB (HPF57_0885).
6) Lipid A disaccharide => 2,3,2'3'-Tetrakis(3-hydroxytetradecanoyl)-D-glucosaminyl-1,6-beta-D-glucosamine 1,4'-bisphosphate. ATP + Lipid A disaccharide <=> ADP + 2,3,2'3'-Tetrakis(3-hydroxytetradecanoyl)-D-glucosaminyl-1,6-beta-D-glucosamine 1,4'-bisphosphate (R04657, EC 2.7.1.130). Catalysed by tetraacyldisaccharide 4'-kinase: lpxK (HPF57_0381).
7) 2,3,2'3'-Tetrakis(3-hydroxytetradecanoyl)-D-glucosaminyl-1,6-beta-D-glucosamine 1,4'-bisphosphate => 3-Deoxy-D-manno-octulosonyl-lipid IV(A). 2,3,2'3'-Tetrakis(3-hydroxytetradecanoyl)-D-glucosaminyl-1,6-beta-D-glucosamine 1,4'-bisphosphate + CMP-3-deoxy-D-manno-octulosonate <=> 3-Deoxy-D-manno-octulosonyl-lipid IV(A) + CMP (R04658, EC 2.4.99.12). Catalysed by 3-deoxy-D-manno-octulosonic-acid transferase: waaA (HPF57_0966).
8) 3-Deoxy-D-manno-octulosonyl-lipid IV(A) => KDO2-lipid IVA. 3-Deoxy-D-manno-octulosonyl-lipid IV(A) + CMP-3-deoxy-D-manno-octulosonate <=> KDO2-lipid IVA + CMP (R05074, EC 2.4.99.13). Catalysed by 3-deoxy-D-manno-octulosonic-acid transferase: waaA.
9) KDO2-lipid IVA => Lauroyl-KDO2-lipid IV(A). Dodecanoyl-[acyl-carrier protein] + KDO2-lipid IVA <=> Lauroyl-KDO2-lipid IV(A) + Acyl-carrier protein (R05146, EC 2.3.1.241). Catalysed by Kdo2-lipid IVA lauroyltransferase/acyltransferase: waaM (HPF57_0333).
10) Lauroyl-KDO2-lipid IV(A) => KDO2-lipid A. Reaction R05075. No gene is listed for this step.

[Further reactions]
- KDO2-lipid A => KDO2-lipid A 1-(2-aminoethyl diphosphate). Phosphatidylethanolamine + KDO2-lipid A <=> Diacylglycerol + KDO2-lipid A 1-(2-aminoethyl diphosphate) (R11555, EC 2.7.8.43). Catalysed by lipid A ethanolaminephosphotransferase: HPF57_0020.
- KDO2-lipid A 1-(2-aminoethyl diphosphate) => KDO2-lipid A 1,4'-bis(2-aminoethyl diphosphate). Phosphatidylethanolamine + KDO2-lipid A 1-(2-aminoethyl diphosphate) <=> Diacylglycerol + KDO2-lipid A 1,4'-bis(2-aminoethyl diphosphate) (R11557, EC 2.7.8.43). Catalysed by lipid A ethanolaminephosphotransferase: HPF57_0020.
- KDO2-lipid A => 3'-O-Deacylated KDO2-lipid A. KDO2-lipid A + H2O <=> 3'-O-Deacylated KDO2-lipid A + (R)-3-(Tetradecanoyloxy)tetradecanoic acid (R12196, EC 3.1.1.-). Catalysed by lipid A 3-O-deacylase: HPF57_0719.
- Octadecanoyl-[acyl-carrier protein] + H. pylori KDO2-lipid IVA <=> Stearoyl-KDO2-lipid IVA + Acyl-carrier protein (R12193, EC 2.3.1.-). Catalysed by Kdo2-lipid IVA lauroyltransferase/acyltransferase: waaM.
- Stearoyl-KDO2-lipid IVA => H. pylori KDO2-lipid A. Tetradecanoyl-[acp] + Stearoyl-KDO2-lipid IVA <=> H. pylori KDO2-lipid A + Acyl-carrier protein (R12194, EC 2.3.1.-). Catalysed by Kdo2-lipid IVA 3' secondary acyltransferase: HPF57_0323.
- 3-Deoxy-D-manno-octulosonyl-lipid IV(A) + CMP-3-deoxy-D-manno-octulosonate <=> Di[3-deoxy-D-manno-octulosonyl]-lipid IV(A) + CMP (R06285, EC 2.4.99.13). Catalysed by 3-deoxy-D-manno-octulosonic-acid transferase: waaA.

[Other genes on the map]
- waaC (HPF57_0332): lipopolysaccharide heptosyltransferase-1 [K02841; EC 2.4.99.23]
- waaF (HPF57_1154): ADP-heptose-lps heptosyltransferase II [K02843; EC 2.4.99.24]
- HPF57_1332: hypothetical protein [K19353; EC 2.7.8.-]
- rfaJ-1 (HPF57_0179): putative lipopolysaccharide biosynthesis protein [K03279; EC 2.4.1.58]
- HPF57_1331: lipopolysaccharide 1,2-glucosyltransferase [K03279; EC 2.4.1.58]

[Modules complete in this genome]
- KDO2-lipid A biosynthesis, Raetz pathway, non-LpxL-LpxM type (M00866)
- KDO2-lipid A modification pathway (M00867)
